Cholesterol metabolism in Streptococcus agalactiae GB00557
Subsystem of AGORA2 Streptococcus agalactiae GB00557, a genome-scale metabolic model of Streptococcus agalactiae GB00557, version 2.01. It holds 4 reactions and 3 genes.

- Dimethylallyl diphosphate + Isopentenyl diphosphate => Geranyl diphosphate + Diphosphate in the cytosol. Dimethylallyltranstransferase (EC 2.5.1.1), encoded by SAG0329_RS112040 and unknown genes.
- Geranyl diphosphate + Isopentenyl diphosphate => Farnesyl diphosphate + Diphosphate in the cytosol. Geranyltranstransferase (EC 2.5.1.10), encoded by (unknown gene and SAG0329_RS112040 and unknown genes or SAG0329_RS112040.
- Farnesyl diphosphate + Isopentenyl diphosphate => 2-trans,6-trans,10-trans-geranylgeranyl diphosphate(3-) + Diphosphate in the cytosol. Farnesyltranstransferase (EC 2.5.1.29), encoded by SAG0329_RS113105.
- Farnesyl diphosphate + Isopentenyl diphosphate => Diphosphate + trans,trans,cis-Geranylgeranyl diphosphate in the cytosol. Farnesyltranstransferase (Trans, Trans, Cis-Geranylgeranyl Diphosphate-Generating) (EC 2.5.1.-), encoded by SAG0329_RS115345.